One subsystem of YL58 (AGStecher/OMM12-Resource), a genome-scale metabolic model of Blautia producta: 20 reactions and 4 genes.

reaction | equation | compartment | EC | gene rule | PMID
Adenosine aminohydrolase | H2O + H+ + Adenosine => NH3 + Inosine | cytosol | 3.5.4.4 | QQQ93649_1 | -
inosine:phosphate alpha-D-ribosyltransferase | Phosphate + Inosine <=> Ribose 1-phosphate + HYXN | cytosol | 2.4.2.1 | QQQ91909_1 | -
IMP:diphosphate phospho-D-ribosyltransferase | PRPP + HYXN => PPi + H+ + IMP | cytosol | 2.4.2.8 | - | -
Deoxyinosine:orthophosphate ribosyltransferase | Phosphate + Deoxyinosine <=> HYXN + deoxyribose-1-phosphate | cytosol | 2.4.2.1 | QQQ91909_1 | -
Deoxyguanosine:orthophosphate ribosyltransferase | Phosphate + Deoxyguanosine <=> Guanine + deoxyribose-1-phosphate | cytosol | 2.4.2.1 | QQQ91909_1 | -
GMP:diphosphate 5-phospho-alpha-D-ribosyltransferase | PRPP + Guanine => PPi + H+ + GMP | cytosol | 2.4.2.7 | QQQ93603_1 or QQQ94187_1 | -
guanosine:phosphate alpha-D-ribosyltransferase | Phosphate + Guanosine <=> Ribose 1-phosphate + Guanine | cytosol | 2.4.2.1 | QQQ91909_1 | -
Adenosine:phosphate alpha-D-ribosyltransferase | Phosphate + Adenosine <=> Adenine + Ribose 1-phosphate | cytosol | 2.4.2.1 | QQQ91909_1 | -
AMP:diphosphate phospho-D-ribosyltransferase | PRPP + Adenine => PPi + H+ + AMP | cytosol | 2.4.2.7 | QQQ93603_1 | -
Deoxyadenosine:orthophosphate ribosyltransferase | Phosphate + Deoxyadenosine <=> Adenine + deoxyribose-1-phosphate | cytosol | 2.4.2.1 | QQQ91909_1 | -
deoxyuridine:orthophosphate 2-deoxy-D-ribosyltransferase | Phosphate + Deoxyuridine <=> Uracil + deoxyribose-1-phosphate | cytosol | 2.4.2.1 | QQQ91909_1 | -
purine-nucleoside:phosphate ribosyltransferase | Phosphate + Nebularine <=> Ribose 1-phosphate + Purine | cytosol | 2.4.2.1 | QQQ91909_1 | -
N-Ribosylnicotinamide:orthophosphate ribosyltransferase | Phosphate + N-Ribosylnicotinamide => H+ + Ribose 1-phosphate + Nicotinamide | cytosol | 2.4.2.1 | QQQ91909_1 | -
Nicotinate D-ribonucleoside:orthophosphate ribosyltransferase | Phosphate + Nicotinate D-ribonucleoside => H+ + Ribose 1-phosphate + Niacin | cytosol | 2.4.2.1 | QQQ91909_1 | -
Xanthosine:orthophosphate ribosyltransferase | Phosphate + Xanthosine => Ribose 1-phosphate + XAN | cytosol | 2.4.2.1 | QQQ91909_1 | -
XMP:pyrophosphate phosphoribosyltransferase | PRPP + XAN => PPi + H+ + XMP | cytosol | 2.4.2.22 | QQQ94187_1 | -
Deoxyadenosine aminohydrolase | H2O + H+ + Deoxyadenosine => NH3 + Deoxyinosine | cytosol | 3.5.4.4 | QQQ93649_1 | -
6-thioinosine 5'-monophosphate:diphosphate phospho-D-ribosyltransferase | PRPP + Mercaptopurine <=> PPi + 6-Thioinosine 5'-monophosphate | cytosol | 2.4.2.8 | - | -
6-methylthiopurine 5'-monophosphate ribonucleotide:diphosphate phospho-D-ribosyltransferase | PRPP + 6-Methylmercaptopurine => PPi + 6-Methylthioinosine-5'-monophosphate | cytosol | 2.4.2.8 | - | -
6-thioguanosine monophosphate:diphosphate phospho-D-ribosyltransferase | PRPP + Thioguanine <=> PPi + 6-Thioguanosine monophosphate | cytosol | 2.4.2.8 | - | -

Genes: QQQ93603_1, QQQ94187_1, QQQ93649_1, QQQ91909_1

Subsystem: adenine and adenosine salvage III